One subsystem of Actinobacillus_5 (cgj-tang/MAMBO_MCMC_run), a genome-scale metabolic model of an organism or community that the file does not name: 18 reactions and 13 genes.
The model file names no subsystems; reactions are grouped by the subsystem or pathway that their identifiers have in BiGG, VMH, KEGG or MetaCyc, so a group may be only a fragment of its pathway.

1. 3 Hydroxytetradecanoly acyl carrier protein UDP N acetyl, EC 2.3.1.129
   UDP-N-acetylglucosamine + HMA → UDP-3-O-(beta-hydroxymyristoyl)-N-acetylglucosamine + ACP  (cytosol_0)
   Genes: kb|g.2152.peg.1691

2. UDP-3-O-acetylglucosamine deacetylase, EC 3.5.1.108
   H2O + UDP-3-O-(beta-hydroxymyristoyl)-N-acetylglucosamine ⇌ Acetate + UDP-3-O-(beta-hydroxymyristoyl)-D-glucosamine  (cytosol_0)
   Genes: kb|g.2152.peg.1266

3. UDP-3-O-(3-hydroxymyristoyl)glucosamine acyltransferase, EC 2.3.1.191
   UDP-3-O-(beta-hydroxymyristoyl)-D-glucosamine + HMA → H+ + UDP-2,3-bis(3-hydroxytetradecanoyl)glucosamine + ACP  (cytosol_0)
   Genes: kb|g.2152.peg.1378

4. UDP-2,3-bis(3-hydroxytetradecanoyl)-beta-D-glucosamine:2,3-bis-(3-, EC 2.4.1.182
   UDP-2,3-bis(3-hydroxytetradecanoyl)glucosamine + Lipid X ⇌ UDP + Lipid A disaccharide  (cytosol_0)
   Genes: kb|g.2152.peg.1853

5. ATP:2,3,2',3'-tetrakis(3-hydroxytetradecanoyl)-D-glucosaminyl-beta-, EC 2.7.1.130
   ATP + Lipid A disaccharide ⇌ ADP + Lipid IV(A)  (cytosol_0)
   Genes: kb|g.2152.peg.87

6. 3-deoxy-D-manno-octulosonic acid transferase, EC 2.4.99.12
   CMP-KDO + Lipid IV(A) → CMP + KDO-lipid IV(A)  (cytosol_0)
   Genes: unknown gene

7. 3-deoxy-D-manno-octulosonic acid transferase, EC 2.4.99.13
   CMP-KDO + KDO-lipid IV(A) → CMP + kdo2-lipid iva  (cytosol_0)
   Genes: unknown gene

8. Endotoxin Synthesis (lauroyl transferase), EC 2.3.1.-, 2.3.1.241
   kdo2-lipid iva + Dodecanoyl-ACP → Lauroyl-KDO2-lipid IV(A) + ACP  (cytosol_0)
   Genes: kb|g.2152.peg.2020

9. Endotoxin Synthesis (myristoyl transferase), EC 2.3.1.-
   Lauroyl-KDO2-lipid IV(A) + Myristoyl-ACP → kdo2-lipid a + ACP  (cytosol_0)
   Genes: kb|g.2152.peg.209

10. UDP-2,3-bis(3-hydroxytetradecanoyl)glucosamine diphosphatase, EC 3.6.1.54
   H2O + UDP-2,3-bis(3-hydroxytetradecanoyl)glucosamine → UMP + Lipid X  (cytosol_0)
   Genes: unknown gene

11. 2-Dehydro-3-deoxy-D-octonate-8-phosphate, EC 2.5.1.55, 4.1.2.16
   H2O + Phosphoenolpyruvate + D-Arabinose5-phosphate → Phosphate + H+ + 3-Deoxy-D-manno-octulosonate8-phosphate  (cytosol_0)
   Genes: kb|g.2152.peg.1756

12. 3-Deoxy-D-manno-octulosonate-8-phosphate 8-phosphohydrolase, EC 3.1.3.45
   H2O + 3-Deoxy-D-manno-octulosonate8-phosphate → Phosphate + H+ + KDO  (cytosol_0)
   Genes: unknown gene

13. CTP:3-deoxy-D-manno-octulosonate cytidylyltransferase, EC 2.7.7.38
   CTP + KDO → PPi + CMP-KDO  (cytosol_0)
   Genes: unknown gene

14. sedoheptulose 7-phosphate isomerase, EC 5.3.1.28
   Sedoheptulose7-phosphate ⇌ D-Glycero-D-manno-heptose7-phosphate  (cytosol_0)
   Genes: (kb|g.2152.peg.605) or (kb|g.2152.peg.2127)

15. D-glycero-D-manno-heptose 7-phosphate kinase, EC 2.7.1.167
   ATP + D-Glycero-D-manno-heptose7-phosphate ⇌ ADP + D-Glycero-D-manno-heptose1-7-bisphosphate  (cytosol_0)
   Genes: kb|g.2152.peg.1565

16. D-glycero-D-manno-heptose 1,7-bisphosphate phosphatase, EC 3.1.3.82
   H2O + D-Glycero-D-manno-heptose1-7-bisphosphate → Phosphate + H+ + D-Glycero-D-manno-heptose1-phosphate  (cytosol_0)
   Genes: kb|g.2152.peg.2051

17. D-glycero-D-manno-hepose 1-phosphate adenyltransferase, EC 2.7.7.70
   ATP + D-Glycero-D-manno-heptose1-phosphate ⇌ PPi + ADP-D-glycero-D-manno-heptose  (cytosol_0)
   Genes: kb|g.2152.peg.1565

18. ADP-D-glycero-D-manno-heptose 6-epimerase, EC 5.1.3.20
   ADP-D-glycero-D-manno-heptose ⇌ ADP-L-glycero-D-manno-heptose  (cytosol_0)
   Genes: kb|g.2152.peg.404

Genes: kb|g.2152.peg.1691, kb|g.2152.peg.1756, kb|g.2152.peg.404, kb|g.2152.peg.1565, kb|g.2152.peg.1853, kb|g.2152.peg.2020, kb|g.2152.peg.2051, kb|g.2152.peg.209, kb|g.2152.peg.1266, kb|g.2152.peg.87, kb|g.2152.peg.605, kb|g.2152.peg.2127, kb|g.2152.peg.1378

Subsystem: Lipopolysaccharide biosynthesis